One subsystem of Pantoea.dispersa_22_model (LanCong07/maize), a genome-scale metabolic model of Pantoea dispersa: 6 reactions and 1 gene.
The model file names no subsystems; reactions are grouped by the subsystem or pathway that their identifiers have in BiGG, VMH, KEGG or MetaCyc, so a group may be only a fragment of its pathway.

1. Nicotinic acid 6 Hydroxylase
   Nicotinate + 0.5 O2 => 6-Hydroxynicotinate  (cytosol)
   Genes: bin3_SPAdes_re_assembly_contigs_fa_44
   MetaNetX MNXR101859

2. 6 hydroxynicotinic acid monooxygenase, EC 1.14.13.114
   6-Hydroxynicotinate + 2 H+ + NADH + O2 => CO2 + 2,5-Dihydroxypyridine + H2O + NAD+  (cytosol)
   Rhea 27333, 27334; KEGG R08764; MetaNetX MNXR95097

3. 2 5 dihydroxypyridine dioxygenase, EC 1.13.11.9
   2,5-Dihydroxypyridine + O2 => H+ + N-Formyl maleamic acid  (cytosol)
   Rhea 27522, 27523; KEGG R09125; MetaNetX MNXR103381

4. N Formyl maleate deformylase, EC 3.5.1.106
   H2O + N-Formyl maleamic acid => Formate + H+ + Maleamate  (cytosol)
   Rhea 30843, 30844; KEGG R09126; MetaNetX MNXR101944

5. Pyrazinamidase, EC 3.5.1.107
   H2O + Maleamate => Maleate + Ammonium  (cytosol)
   Rhea 27385, 27386; KEGG R03540; MetaNetX MNXR101345

6. Maleate cis trans isomerase, EC 5.2.1.1
   Maleate <=> Fumarate  (cytosol)
   Rhea 13169, 13170; KEGG R01087; MetaNetX MNXR101342

Subsystem: Aromatic Compounds Degradation, Nicotinic acid pathway